pair1_20-130GAP (csiro/PLUM): Glycolysis / Gluconeogenesis
Organism: Pseudomonas aeruginosa PAO1
16 reactions and 19 genes.
The model file names no subsystems; reactions are grouped by the subsystem or pathway that their identifiers have in BiGG, VMH, KEGG or MetaCyc, so a group may be only a fragment of its pathway.

1. fructose-bisphosphate aldolase, EC 4.1.2.13
   D-Fructose 1,6-bisphosphate <=> Dihydroxyacetone phosphate + Glyceraldehyde 3-phosphate  (cytosol)
   Genes: fda

2. triose-phosphate isomerase, EC 5.3.1.1
   Dihydroxyacetone phosphate <=> Glyceraldehyde 3-phosphate  (cytosol)
   Genes: tpiA

3. glyceraldehyde-3-phosphate dehydrogenase (NAD), EC 1.2.1.12, 1.2.1.59
   Glyceraldehyde 3-phosphate + Nicotinamide adenine dinucleotide + Phosphate <=> 3-Phospho-D-glyceroyl phosphate + H+ + Nicotinamide adenine dinucleotide - reduced  (cytosol)
   Genes: gapA

4. phosphoglycerate kinase, EC 2.7.2.3
   3-Phospho-D-glyceroyl phosphate + ADP <=> 3-Phospho-D-glycerate + ATP  (cytosol)
   Genes: pgk

5. phosphoglycerate mutase, EC 5.4.2.1, 5.4.2.11, 5.4.2.12
   3-Phospho-D-glycerate <=> D-Glycerate 2-phosphate  (cytosol)
   Genes: pgm

6. enolase, EC 4.2.1.11
   D-Glycerate 2-phosphate <=> H2O + Phosphoenolpyruvate  (cytosol)
   Genes: eno

7. pyruvate kinase, EC 2.7.1.40
   ADP + H+ + Phosphoenolpyruvate => ATP + Pyruvate  (cytosol)
   Genes: pykA or pykF

8. pyruvate dehydrogenase, EC 1.2.1, 1.2.1.51, 1.2.4.1
   Coenzyme A + Nicotinamide adenine dinucleotide + Pyruvate => Acetyl-CoA + CO2 + Nicotinamide adenine dinucleotide - reduced  (cytosol)
   Genes: aceE and aceF and lpd3 and PA3417 and PA3416

9. phosphoenolpyruvate synthase, EC 2.7.9.2
   ATP + H2O + Pyruvate => AMP + 2 H+ + Phosphoenolpyruvate + Phosphate  (cytosol)
   Genes: ppsA

10. fructose-bisphosphatase, EC 3.1.3.11
   D-Fructose 1,6-bisphosphate + H2O => D-Fructose 6-phosphate + Phosphate  (cytosol)
   Genes: fbp

11. glucose-6-phosphate isomerase, EC 5.3.1.9
   D-Glucose 6-phosphate <=> D-Fructose 6-phosphate  (cytosol)
   Genes: pgi

12. Glucose-6-phosphate isomerase, EC 5.3.1.9
   beta-D-glucose 6-phosphate <=> beta-D-Fructose 6-phosphate  (cytosol)
   Genes: pgi

13. hexokinase (D-glucose:ATP), EC 2.7.1.1, 2.7.1.2
   ATP + D-Glucose => ADP + D-Glucose 6-phosphate + H+  (cytosol)
   Genes: glk

14. glycogen phosphorylase
   Glycogen C6H10O5 + Phosphate => D-Glucose 1-phosphate  (cytosol)
   Genes: glgP

15. glucose-1-phosphate adenylyltransferase, EC 2.7.7.27
   ATP + D-Glucose 1-phosphate + H+ => ADPglucose + Diphosphate  (cytosol)

16. glycogen synthase (ADPGlc), EC 2.4.1.21
   ADPglucose => ADP + Glycogen C6H10O5 + H+  (cytosol)
   Genes: PA2165